EMBL GEMs Acholeplasma axanthum ATCC 25176: Pentose phosphate pathway
Organism: Acholeplasma axanthum ATCC 25176
10 reactions and 8 genes.
The model file names no subsystems; reactions are grouped by the subsystem or pathway that their identifiers have in BiGG, VMH, KEGG or MetaCyc, so a group may be only a fragment of its pathway.

- D-Glucose 6-phosphate + NADP+ <=> 6-phospho-D-glucono-1,5-lactone + H+ + NADPH in the cytosol. Glucose 6-phosphate dehydrogenase (EC 1.1.1.49), encoded by WP_026390485.1.
- 6-phospho-D-glucono-1,5-lactone + H2O => 6-Phospho-D-gluconate + H+ in the cytosol. 6-phosphogluconolactonase (EC 3.1.1.31), encoded by WP_026390481.1.
- 6-Phospho-D-gluconate + NADP+ => CO2 + NADPH + D-Ribulose 5-phosphate in the cytosol. Phosphogluconate dehydrogenase (EC 1.1.1.44), encoded by WP_026390484.1.
- D-Ribulose 5-phosphate <=> D-Xylulose 5-phosphate in the cytosol. Ribulose 5-phosphate 3-epimerase (EC 5.1.3.1), encoded by WP_026390924.1.
- Alpha-D-Ribose 5-phosphate + D-Xylulose 5-phosphate <=> Glyceraldehyde 3-phosphate + Sedoheptulose 7-phosphate in the cytosol. Transketolase (EC 2.2.1.1), encoded by WP_026390735.1.
- D-Erythrose 4-phosphate + D-Xylulose 5-phosphate <=> D-Fructose 6-phosphate + Glyceraldehyde 3-phosphate in the cytosol. Transketolase (EC 2.2.1.1), encoded by WP_026390735.1.
- ATP + Sedoheptulose 7-phosphate => ADP + H+ + Sedoheptulose 1,7-bisphosphate in the cytosol. Phosphofructokinase (s7p) (EC 2.7.1.11), encoded by WP_026390196.1.
- Sedoheptulose 1,7-bisphosphate <=> Dihydroxyacetone phosphate + D-Erythrose 4-phosphate in the cytosol. Sedoheptulose 1,7-bisphosphate D-glyceraldehyde-3-phosphate-lyase (EC 4.1.2.13), no gene assigned.
- Alpha-D-Ribose 5-phosphate <=> D-Ribulose 5-phosphate in the cytosol. Ribose-5-phosphate isomerase (EC 5.3.1.6), encoded by WP_026390886.1.
- D-Glucose 6-phosphate <=> Beta D glucose 6 phosphate in the cytosol. Glucose 6 phosphate isomerase (EC 5.3.1.9), encoded by WP_035375630.1.